One subsystem of Aliivibrio_sp_A21_bc65_testmultiplegenomes (TheMEMOLab/SalmonMicrobialGenomeAtlas_SMGA), a genome-scale metabolic model of an organism or community that the file does not name: 5 reactions and 5 genes.
The model file names no subsystems; reactions are grouped by the subsystem or pathway that their identifiers have in BiGG, VMH, KEGG or MetaCyc, so a group may be only a fragment of its pathway.

1. 1D myo Inositol 3 phosphate phosphohydrolase, EC 3.1.3.25
   H2O + 1D-myo-Inositol 3-phosphate -> Phosphate + Myo-Inositol  (cytosol)
   Genes: Aliivibrio_sp._A21_bc65__testmultiplegenomes.RAST.CDS.1556

2. dTTP alpha D glucose 1 phosphate thymidylyltransferase, EC 2.7.7.24
   D-Glucose 1-phosphate + DTTP -> Diphosphate + DTDPglucose  (cytosol)
   Genes: Aliivibrio_sp._A21_bc65__testmultiplegenomes.RAST.CDS.2029 or Aliivibrio_sp._A21_bc65__testmultiplegenomes.RAST.CDS.2070

3. dTDPglucose 4 6 hydro lyase, EC 4.2.1.46
   DTDPglucose -> H2O + DTDP-4-dehydro-6-deoxy-D-glucose  (cytosol)
   Genes: Aliivibrio_sp._A21_bc65__testmultiplegenomes.RAST.CDS.2071 or Aliivibrio_sp._A21_bc65__testmultiplegenomes.RAST.CDS.2030

4. dTDP 4 dehydro 6 deoxy D glucose 3 5 epimerase, EC 5.1.3.13
   DTDP-4-dehydro-6-deoxy-D-glucose -> DTDP-4-dehydro-6-deoxy-L-mannose  (cytosol)
   Genes: unknown gene

5. dTDP 6 deoxy L mannose NADP plus 4 oxidoreductase, EC 1.1.1.133
   H+ + Nicotinamide adenine dinucleotide phosphate - reduced + DTDP-4-dehydro-6-deoxy-L-mannose -> Nicotinamide adenine dinucleotide phosphate + DTDP-L-rhamnose  (cytosol)
   Genes: unknown gene

Subsystem: Streptomycin biosynthesis